Cardiolipin Biosynthesis CL(i-14:0/a-13:0/a-13:0/i-21:0)[rac] (SMP0358321, PW364123)

Organism: Homo sapiens
Category: Metabolite Pathway / Metabolic

Reactions among these elements
1. Dihydroxyacetone phosphate + NADH => Glycerol 3-phosphate + NAD; catalyst: Glycerol-3-phosphate dehydrogenase [NAD(+)], cytoplasmic (GPD1)
2. Isotetradecanoyl-CoA + Glycerol 3-phosphate => Coenzyme A + LysoPA(i-14:0/0:0); catalyst: Glycerol-3-phosphate acyltransferase (GPAM)
3. LysoPA(i-14:0/0:0) + Anteisotridecanoyl-CoA => PA(i-14:0/a-13:0) + Coenzyme A; catalyst: 1-Acyl-sn-glycerol-3-phosphate acyltransferase epsilon (AGPAT5)
4. Cytidine triphosphate + PA(i-14:0/a-13:0) => Pyrophosphate + CDP-DG(i-14:0/a-13:0); catalyst: Phosphatidate cytidylyltransferase 2 (CDS2)
5. CDP-DG(i-14:0/a-13:0) + Glycerol 3-phosphate => PGP(i-14:0/a-13:0) + Cytidine monophosphate; catalyst: CDP-diacylglycerol--glycerol-3-phosphate 3-phosphatidyltransferase, mitochondrial (PGS1)

Proteins
Glycerol-3-phosphate dehydrogenase [NAD(+)], cytoplasmic (GPD1, P21695); 1-Acyl-sn-glycerol-3-phosphate acyltransferase epsilon (AGPAT5, Q9NUQ2); Phosphatidate cytidylyltransferase 2 (CDS2, O95674); CDP-diacylglycerol--glycerol-3-phosphate 3-phosphatidyltransferase, mitochondrial (PGS1, Q32NB8); Phosphatidylglycerophosphatase and protein-tyrosine phosphatase 1 (PTPMT1, Q8WUK0); Cardiolipin synthase (CRLS1, Q9UJA2); Glycerol-3-phosphate acyltransferase

Genes in the diagram
GPAM

Metabolites
Anteisotridecanoyl-CoA; CDP-DG(a-13:0/i-21:0); CDP-DG(i-14:0/a-13:0); Coenzyme A; Cytidine monophosphate; Cytidine triphosphate; Dihydroxyacetone phosphate; Glycerol 3-phosphate; Hydrogen Ion; Isotetradecanoyl-CoA; LysoPA(i-14:0/0:0); NAD; NADH; PA(i-14:0/a-13:0); PG(16:0/16:0); PGP(i-14:0/a-13:0); Phosphate; Pyrophosphate; Water

Summary
Cardiolipin (CL) is an important component of the inner mitochondrial membrane where it constitutes about 20% of the total lipid composition. It is essential for the optimal function of numerous enzymes that are involved in mitochondrial energy metabolism (Wikipedia). Cardiolipin biosynthesis occurs mainly in the mitochondria, but there also exists an alternative synthesis route for CDP-diacylglycerol that takes place in the endoplasmic reticulum. This second route may supplement this pathway. All membrane-localized enzymes are coloured dark green in the image. First, dihydroxyacetone phosphate (or glycerone phosphate) from glycolysis is used by the cytosolic enzyme glycerol-3-phosphate dehydrogenase [NAD(+)] to synthesize sn-glycerol 3-phosphate. Second, the mitochondrial outer membrane enzyme glycerol-3-phosphate acyltransferase esterifies an acyl-group to the sn-1 position of sn-glycerol 3-phosphate to form 1-acyl-sn-glycerol 3-phosphate (lysophosphatidic acid or LPA). Third, the enzyme 1-acyl-sn-glycerol-3-phosphate acyltransferase converts LPA into phosphatidic acid (PA or 1,2-diacyl-sn-glycerol 3-phosphate) by esterifying an acyl-group to the sn-2 position of the glycerol backbone. PA is then transferred to the inner mitochondrial membrane to continue cardiolipin synthesis. Fourth, magnesium-dependent phosphatidate cytidylyltransferase catalyzes the conversion of PA into CDP-diacylglycerol. Fifth, CDP-diacylglycerol--glycerol-3-phosphate 3-phosphatidyltransferase synthesizes phosphatidylglycerophosphate (PGP). Sixth, phosphatidylglycerophosphatase and protein-tyrosine phosphatase dephosphorylates PGP to form phosphatidylglycerol (PG). Last, cardiolipin synthase catalyzes the synthesis of cardiolipin by transferring a phosphatidyl group from a second CDP-diacylglycerol to PG. It requires a divalent metal cation cofactor.

References
PMID 16678169, PMID 21173190, PMID 22409430, PMID 18238778, PMID 16460752, PMID 24549054, PMID 7772607, PMID 14702039, PMID 17974005